AAA028G02 (celawson87/reverseEcology): Fatty acid biosynthesis
Organism: an organism or community that the file does not name
25 reactions and 11 genes.
The model file names no subsystems; reactions are grouped by the subsystem or pathway that their identifiers have in BiGG, VMH, KEGG or MetaCyc, so a group may be only a fragment of its pathway.

1. Hexadecanoyl-[acyl-carrier protein]:malonyl-CoA, EC 1.3.1.9, 2.3.1.86
   NADH + H+ + (2E)-Hexadecenoyl-[acp] -> NAD + hexadecanoyl-acp  (cytosol)
   Genes: AAA028G02_CDS_2353

2. hexadecanoyl-ACP:[acyl-carrier-protein] transferase
   CoA + hexadecanoyl-acp <-> Palmitoyl-CoA + ACP  (cytosol)
   Genes: AAA028G02_CDS_1477

3. malonyl-ACP:[acyl-carrier-protein] transferase, EC 2.3.1.39, 2.3.1.85, 2.3.1.86
   Malonyl-CoA + ACP <-> CoA + Malonyl-acyl-carrierprotein-  (cytosol)
   Genes: AAA028G02_CDS_1477

4. butyryl-[acyl-carrier protein]:malonyl-[acyl-carrier-protein], EC 2.3.1.179, 2.3.1.180, 2.3.1.41
   H+ + Butyryl-ACP + Malonyl-acyl-carrierprotein- -> CO2 + 3-Oxohexanoyl-[acp] + ACP  (cytosol)
   Genes: AAA028G02_CDS_1478 and unknown gene

5. (3R)-3-Hydroxyhexanoyl-[acyl-carrier-protein]:NADP+ oxidoreductase, EC 1.1.1.100, 2.3.1.85, 2.3.1.86
   NADP + D-3-Hydroxyhexanoyl-[acp] <-> NADPH + H+ + 3-Oxohexanoyl-[acp]  (cytosol)
   Genes: AAA028G02_CDS_2354 or AAA028G02_CDS_1776 or AAA028G02_CDS_1824 or AAA028G02_CDS_1678 or AAA028G02_CDS_1992 or AAA028G02_CDS_1421

6. acetyl-CoA:[acyl-carrier-protein] S-acetyltransferase, EC 2.3.1.179, 2.3.1.180, 2.3.1.38
   Acetyl-CoA + ACP <-> CoA + Acetyl-ACP  (cytosol)
   Genes: AAA028G02_CDS_1478 and unknown gene

7. Acyl-[acyl-carrier-protein]:malonyl-[acyl-carrier-protein], EC 2.3.1.179, 2.3.1.180, 2.3.1.41
   H+ + Malonyl-acyl-carrierprotein- + Acetyl-ACP -> CO2 + Acetoacetyl-ACP + ACP  (cytosol)
   Genes: AAA028G02_CDS_1478 and unknown gene

8. (3R)-3-Hydroxybutanoyl-[acyl-carrier protein]:NADP+ oxidoreductase, EC 1.1.1.100, 2.3.1.85, 2.3.1.86
   NADP + (R)-3-Hydroxybutanoyl-[acyl-carrier protein] <-> NADPH + H+ + Acetoacetyl-ACP  (cytosol)
   Genes: AAA028G02_CDS_2354 or AAA028G02_CDS_1776 or AAA028G02_CDS_1824 or AAA028G02_CDS_1678 or AAA028G02_CDS_1992 or AAA028G02_CDS_1421

9. hexanoyl-[acyl-carrier protein]:malonyl-[acyl-carrier-protein], EC 2.3.1.179, 2.3.1.180, 2.3.1.41
   H+ + Hexanoyl-ACP + Malonyl-acyl-carrierprotein- -> CO2 + 3-oxooctanoyl-acp + ACP  (cytosol)
   Genes: AAA028G02_CDS_1478 and unknown gene

10. (3R)-3-Hydroxyoctanoyl-[acyl-carrier-protein]:NADP+ oxidoreductase, EC 1.1.1.100, 2.3.1.85, 2.3.1.86
   NADP + (R)-3-Hydroxyoctanoyl-[acyl-carrier protein] <-> NADPH + H+ + 3-oxooctanoyl-acp  (cytosol)
   Genes: AAA028G02_CDS_2354 or AAA028G02_CDS_1776 or AAA028G02_CDS_1824 or AAA028G02_CDS_1678 or AAA028G02_CDS_1992 or AAA028G02_CDS_1421

11. dodecanoyl-[acyl-carrier-protein]:malonyl-[acyl-carrier-protein], EC 2.3.1.179, 2.3.1.180, 2.3.1.41
   H+ + Dodecanoyl-ACP + Malonyl-acyl-carrierprotein- -> CO2 + 3-oxotetradecanoyl-acp + ACP  (cytosol)
   Genes: AAA028G02_CDS_1478 and unknown gene

12. (3R)-3-Hydroxytetradecanoyl-[acyl-carrier-protein]:NADP+, EC 1.1.1.100, 2.3.1.85, 2.3.1.86
   NADP + HMA <-> NADPH + H+ + 3-oxotetradecanoyl-acp  (cytosol)
   Genes: AAA028G02_CDS_2354 or AAA028G02_CDS_1776 or AAA028G02_CDS_1824 or AAA028G02_CDS_1678 or AAA028G02_CDS_1992 or AAA028G02_CDS_1421

13. Decanoyl-[acyl-carrier protein]:malonyl-[acyl-carrier-protein], EC 2.3.1.179, 2.3.1.180, 2.3.1.41
   H+ + Decanoyl-ACP + Malonyl-acyl-carrierprotein- -> CO2 + 3-oxododecanoyl-acp + ACP  (cytosol)
   Genes: AAA028G02_CDS_1478 and unknown gene

14. (3R)-3-Hydroxydodecanoyl-[acyl-carrier-protein]:NADP+ oxidoreductase, EC 1.1.1.100, 2.3.1.85, 2.3.1.86
   NADP + D-3-Hydroxydodecanoyl-[acp] <-> NADPH + H+ + 3-oxododecanoyl-acp  (cytosol)
   Genes: AAA028G02_CDS_2354 or AAA028G02_CDS_1776 or AAA028G02_CDS_1824 or AAA028G02_CDS_1678 or AAA028G02_CDS_1992 or AAA028G02_CDS_1421

15. Tetradecanoyl-[acyl-carrier protein]:malonyl-[acyl-carrier-protein], EC 2.3.1.179, 2.3.1.180, 2.3.1.41
   H+ + Myristoyl-ACP + Malonyl-acyl-carrierprotein- -> CO2 + 3-oxohexadecanoyl-acp + ACP  (cytosol)
   Genes: AAA028G02_CDS_1478 and unknown gene

16. (3R)-3-Hydroxypalmitoyl-[acyl-carrier-protein]:NADP+ oxidoreductase, EC 1.1.1.100, 2.3.1.85, 2.3.1.86
   NADP + R-3-hydroxypalmitoyl-acyl-carrierprotein- <-> NADPH + H+ + 3-oxohexadecanoyl-acp  (cytosol)
   Genes: AAA028G02_CDS_2354 or AAA028G02_CDS_1776 or AAA028G02_CDS_1824 or AAA028G02_CDS_1678 or AAA028G02_CDS_1992 or AAA028G02_CDS_1421

17. Octanoyl-[acyl-carrier protein]:malonyl-[acyl-carrier-protein], EC 2.3.1.179, 2.3.1.180, 2.3.1.41
   H+ + Octanoyl-ACP + Malonyl-acyl-carrierprotein- -> CO2 + 3-oxodecanoyl-acp + ACP  (cytosol)
   Genes: AAA028G02_CDS_1478 and unknown gene

18. (3R)-3-Hydroxydecanoyl-[acyl-carrier-protein]:NADP+ oxidoreductase, EC 1.1.1.100, 2.3.1.85, 2.3.1.86
   NADP + (R)-3-Hydroxydecanoyl-[acyl-carrier protein] <-> NADPH + H+ + 3-oxodecanoyl-acp  (cytosol)
   Genes: AAA028G02_CDS_2354 or AAA028G02_CDS_1776 or AAA028G02_CDS_1824 or AAA028G02_CDS_1678 or AAA028G02_CDS_1992 or AAA028G02_CDS_1421

19. Dodecanoyl-[acyl-carrier protein]:malonyl-CoA, EC 1.3.1.9, 2.3.1.86
   NADH + H+ + (2E)-Dodecenoyl-[acp] -> NAD + Dodecanoyl-ACP  (cytosol)
   Genes: AAA028G02_CDS_2353

20. Butyryl-[acyl-carrier protein]:malonyl-CoA, EC 1.3.1.9, 2.3.1.86
   NADH + H+ + But-2-enoyl-[acyl-carrier protein] -> NAD + Butyryl-ACP  (cytosol)
   Genes: AAA028G02_CDS_2353

21. Octanoyl-[acyl-carrier protein]:malonyl-CoA, EC 1.3.1.9, 2.3.1.86
   NADH + H+ + (2E)-Octenoyl-[acp] -> NAD + Octanoyl-ACP  (cytosol)
   Genes: AAA028G02_CDS_2353

22. Tetradecanoyl-[acyl-carrier protein]:malonyl-CoA, EC 1.3.1.9, 2.3.1.86
   NADH + H+ + (2E)-Tetradecenoyl-[acp] -> NAD + Myristoyl-ACP  (cytosol)
   Genes: AAA028G02_CDS_2353

23. Hexanoyl-[acyl-carrier protein]:malonyl-CoA, EC 1.3.1.9, 2.3.1.86
   NADH + H+ + (2E)-Hexenoyl-[acp] -> NAD + Hexanoyl-ACP  (cytosol)
   Genes: AAA028G02_CDS_2353

24. Palmitate:CoA ligase (AMP-forming), EC 6.2.1.3
   ATP + CoA + H+ + Palmitate -> PPi + AMP + Palmitoyl-CoA  (cytosol)
   Genes: AAA028G02_CDS_2173 or AAA028G02_CDS_1777

25. Decanoyl-[acyl-carrier protein]:malonyl-CoA, EC 1.3.1.9, 2.3.1.86
   NADH + H+ + (2E)-Decenoyl-[acp] -> NAD + Decanoyl-ACP  (cytosol)
   Genes: AAA028G02_CDS_2353

Genes: AAA028G02_CDS_2353, AAA028G02_CDS_2354, AAA028G02_CDS_1776, AAA028G02_CDS_1824, AAA028G02_CDS_1678, AAA028G02_CDS_1992, AAA028G02_CDS_1421, AAA028G02_CDS_1478, AAA028G02_CDS_1477, AAA028G02_CDS_2173, AAA028G02_CDS_1777